One subsystem of SRR9219911.asm1 (Gibbons-Lab/2021_microbiome_course_data), a genome-scale metabolic model of an organism or community that the file does not name: 47 reactions and 55 genes.
The model file names no subsystems; reactions are grouped by the subsystem or pathway that their identifiers have in BiGG, VMH, KEGG or MetaCyc, so a group may be only a fragment of its pathway.

reaction | equation | compartment | EC | gene rule | PMID
L arabinitol transport via passive diffusion | L Arabinitol [extracellular space] <=> L Arabinitol [cytosol] | several | - | - | -
4 aminobutyrate reversible transport in via proton symport | 4-Aminobutanoate [extracellular space] + H+ [extracellular space] => 4-Aminobutanoate [cytosol] + H+ [cytosol] | several | - | k141_21_33 | -
Acetaldehyde reversible transport | Acetaldehyde [extracellular space] <=> Acetaldehyde [cytosol] | several | - | none (spontaneous) | -
Transport of N-Acetyl-L-Glutamate, Diffusion | N-Acetyl-L-glutamate [cytosol] <=> N-Acetyl-L-glutamate [extracellular space] | several | - | - | -
N-acetyl-D-mannosamine transport via PTS | N-Acetyl-D-mannosamine [extracellular space] + Phosphoenolpyruvate [cytosol] => N-Acetyl-D-mannosamine 6-phosphate [cytosol] + Pyruvate [cytosol] | several | - | k141_24_180 or (k141_16_229 and k141_16_230) | -
N-acetylneuraminate proton symport | N-Acetylneuraminate [extracellular space] + H+ [extracellular space] => N-Acetylneuraminate [cytosol] + H+ [cytosol] | several | - | k141_35_110 | -
Alanine-Sodium symporter | L-Alanine [extracellular space] + Sodium [extracellular space] => L-Alanine [cytosol] + Sodium [cytosol] | several | - | k141_1_59 | -
L arganine reversible transport via proton symport | L-Arginine [extracellular space] + H+ [extracellular space] => L-Arginine [cytosol] + H+ [cytosol] | several | - | k141_1_59 | -
ARGtiDF | L-Arginine [extracellular space] <=> L-Arginine [cytosol] | several | - | k141_1_59 | -
CAATPS | ATP [cytosol] + 2 Calcium [cytosol] + H2O [cytosol] => ADP [cytosol] + 2 Calcium [extracellular space] + H+ [extracellular space] + Phosphate [cytosol] | several | - | k141_21_188 | -
Citrate reversible transport via symport | Citrate [extracellular space] + H+ [extracellular space] => Citrate [cytosol] + H+ [cytosol] | several | - | k141_21_132 or k141_22_21 | -
Citrate transport via sodium symport | Citrate [extracellular space] + Sodium [extracellular space] => Citrate [cytosol] + Sodium [cytosol] | several | - | k141_21_132 | -
CO2 transporter via diffusion | CO2 [extracellular space] <=> CO2 [cytosol] | several | - | k141_21_117 (can also be spontaneous) | -
L cysteine reversible transport via proton symport | L-Cysteine [extracellular space] + H+ [extracellular space] => L-Cysteine [cytosol] + H+ [cytosol] | several | - | k141_16_260 | -
Deoxyribose transport via ABC system | ATP [cytosol] + Deoxyribose [extracellular space] + H2O [cytosol] => ADP [cytosol] + Deoxyribose [cytosol] + H+ [cytosol] + Phosphate [cytosol] | several | - | k141_26_15 or (k141_24_81 and k141_24_87 and k141_26_15) | -
Ethanolamine transport via diffusion  extracellular | Ethanolamine [extracellular space] <=> Ethanolamine [cytosol] | several | - | k141_17_281 | -
Iron  II  transport | Fe2+ [extracellular space] => Fe2+ [cytosol] | several | - | k141_14_23 or k141_16_122 or k141_16_129 or k141_16_130 or k141_28_18 | -
Formate transport via diffusion | Formate [cytosol] => Formate [extracellular space] | several | - | k141_18_87 or k141_24_124 | -
Fructose transport via PEP:Pyr PTS (f6p generating) | D-Fructose [extracellular space] + Phosphoenolpyruvate [cytosol] => D-Fructose 6-phosphate [cytosol] + Pyruvate [cytosol] | several | - | k141_16_215 or k141_16_236 or k141_26_11 or (k141_15_90 and k141_18_3 and k141_18_4) or (k141_15_92 and k141_16_236 and k141_18_4) or (k141_18_3 and k141_18_4 and k141_24_185) or (k141_18_62 and k141_18_64 and k141_20_42) or (k141_20_40 and k141_20_41 and k141_20_42) | -
D-glucose transport in via proton symport | D-Glucose [extracellular space] + H+ [extracellular space] => D-Glucose [cytosol] + H+ [cytosol] | several | - | k141_35_118 | -
Glyceraldehyde facilitated diffusion | D-Glyceraldehyde [extracellular space] <=> D-Glyceraldehyde [cytosol] | several | - | k141_17_14 or k141_21_117 | -
Glycerol transport via channel | Glycerol [cytosol] <=> Glycerol [extracellular space] | several | - | k141_17_14 or k141_21_117 | -
Glycine reversible transport via proton symport | Glycine [extracellular space] + H+ [extracellular space] => Glycine [cytosol] + H+ [cytosol] | several | - | k141_21_33 | -
Guanine reversible transport via proton symport | Guanine [extracellular space] + H+ [extracellular space] => Guanine [cytosol] + H+ [cytosol] | several | - | k141_26_20 or k141_38_8 | -
H2O transport via diffusion | H2O [extracellular space] <=> H2O [cytosol] | several | - | k141_17_14 or k141_21_117 or k141_35_118 (can also be spontaneous) | -
HMR 9638 | 4-Aminobutanal [cytosol] <=> 4-Aminobutanal [extracellular space] | several | - | - | -
Hypoxanthine reversible transport via proton symport | H+ [extracellular space] + Hypoxanthine [extracellular space] => H+ [cytosol] + Hypoxanthine [cytosol] | several | - | k141_26_20 or k141_38_8 | -
Potassium reversible transport  via proton symport | H+ [extracellular space] + Potassium [extracellular space] => H+ [cytosol] + Potassium [cytosol] | several | - | k141_16_26 or (k141_16_26 and k141_32_9) or (k141_32_9 and k141_35_281) | -
LYStiDF | L-Lysine [extracellular space] <=> L-Lysine [cytosol] | several | - | k141_1_59 | -
Maltotetraose transport via ABC system | ATP [cytosol] + H2O [cytosol] + Maltotetraose [extracellular space] => ADP [cytosol] + H+ [cytosol] + Maltotetraose [cytosol] + Phosphate [cytosol] | several | 3.6.3 | k141_21_157 and k141_21_263 | -
Maltose transport in via proton symport | H+ [extracellular space] + Maltose [extracellular space] => H+ [cytosol] + Maltose [cytosol] | several | - | k141_35_110 | -
D mannose transport in via proton symport | H+ [extracellular space] + D-Mannose [extracellular space] => H+ [cytosol] + D-Mannose [cytosol] | several | - | k141_35_110 | -
Sodium transport (uniport) | Sodium [extracellular space] => Sodium [cytosol] | several | - | k141_35_118 | -
Sodium proton antiporter  HNA is 11 | H+ [extracellular space] + Sodium [cytosol] => H+ [cytosol] + Sodium [extracellular space] | several | - | k141_16_159 or k141_16_74 or k141_17_322 | -
Ammonia reversible transport | Ammonium [extracellular space] <=> Ammonium [cytosol] | several | - | k141_17_14 | -
NO transport (diffusion) | Nitric oxide [extracellular space] <=> Nitric oxide [cytosol] | several | - | - | -
Octadecenoate  n C181  transport in via uniport | Octadecenoate (n-C18:1) [extracellular space] <=> Octadecenoate (n-C18:1) [cytosol] | several | - | - | -
Heme transport | Protoheme [extracellular space] <=> Protoheme [cytosol] | several | - | - | -
Phosphate reversible transport via symport | H+ [extracellular space] + Phosphate [extracellular space] => H+ [cytosol] + Phosphate [cytosol] | several | - | k141_35_207 | -
L proline reversible transport via proton symport | H+ [extracellular space] + L-Proline [extracellular space] => H+ [cytosol] + L-Proline [cytosol] | several | - | k141_21_33 | -
Spermidine transport in via proton antiport | H+ [extracellular space] + Spermidine [cytosol] => H+ [cytosol] + Spermidine [extracellular space] | several | - | k141_21_9 | -
Sucrose transport in via proton symport | H+ [extracellular space] + Sucrose [extracellular space] => H+ [cytosol] + Sucrose [cytosol] | several | - | k141_35_110 | -
Uracil transport via facilated diffusion | Uracil [extracellular space] <=> Uracil [cytosol] | several | - | k141_17_185 | -
Urea transport via facilitate diffusion | Urea [extracellular space] <=> Urea [cytosol] | several | - | k141_17_14 or k141_21_117 or k141_35_118 | -
D xylose reversible transport | D-Xylose [extracellular space] <=> D-Xylose [cytosol] | several | - | k141_17_104 and k141_24_187 and k141_31_6 and k141_31_7 | -
Ornithine transport via diffusion | Ornithine [extracellular space] <=> Ornithine [cytosol] | several | - | k141_1_59 | -
Putrescine/ornithine antiporter | Ornithine [cytosol] + Putrescine [extracellular space] <=> Ornithine [extracellular space] + Putrescine [cytosol] | several | - | k141_3_6 | -

Subsystem: Transport, extracellular